AGORA2 Bifidobacterium catenulatum DSM 16992: Galactose metabolism
Organism: Bifidobacterium catenulatum DSM 16992
7 reactions and 11 genes.

reaction | equation | compartment | EC | gene rule | PMID
b-galactosidase | H2O + Lactose → D-Galactose + D-glucose | cytosol | 3.2.1.23 | 566552.4.peg.1093 or (566552.4.peg.1214 and 566552.4.peg.1246 and 566552.4.peg.1512) or 566552.4.peg.1290 or 566552.4.peg.281 | -
Galactokinase | ATP + D-Galactose → ADP + D-galactopyranose 1-phosphate + H+ | cytosol | 2.7.1.6 | 566552.4.peg.1010 | -
Galactose-1-Phosphate Uridylyltransferase | D-galactopyranose 1-phosphate + H+ + UTP ⇌ Diphosphate + UDP-D-galactose(2-) | cytosol | 2.7.7.10, 2.7.7.64 | 566552.4.peg.1011 | -
UDPglucose 4-Epimerase | UDPglucose ⇌ UDP-D-galactose(2-) | cytosol | 5.1.3.2 | 566552.4.peg.1131 and 566552.4.peg.1133 | -
UDPglucose-Hexose-1-Phosphate Uridylyltransferase | D-galactopyranose 1-phosphate + UDPglucose ⇌ D-Glucose 1-phosphate + UDP-D-galactose(2-) | cytosol | 2.7.7.12 | - | -
UTP-Glucose-1-Phosphate Uridylyltransferase | D-Glucose 1-phosphate + H+ + UTP ⇌ Diphosphate + UDPglucose | cytosol | 2.7.7.9 | 566552.4.peg.631 | -
Tagatose-bisphosphate aldolase | D-Tagatose 1,6-biphosphate ⇌ Dihydroxyacetone phosphate + Glyceraldehyde 3-phosphate | cytosol | 4.1.2.40 | - | -

Genes: 566552.4.peg.1010, 566552.4.peg.1011, 566552.4.peg.631, 566552.4.peg.1093, 566552.4.peg.1214, 566552.4.peg.1246, 566552.4.peg.1512, 566552.4.peg.1290, 566552.4.peg.281, 566552.4.peg.1131, 566552.4.peg.1133